One subsystem of AGORA2 Bacteroides ovatus CL02T12C04, a genome-scale metabolic model of Bacteroides ovatus CL02T12C04, version 2.01: 996 reactions (part 5 of 5).

- SKF 104557 (N-Despropyl Ropinirole) [extracellular space] <-> SKF 104557 (N-Despropyl Ropinirole) [periplasm]. SKF 104557  (N-Despropyl Ropinirole) diffusion extracellular to periplasm, no gene assigned.
- SKF 96990 Glucuronide [extracellular space] <-> SKF 96990 Glucuronide [periplasm]. SKF 96990 Glucuronide diffusion extracellular to periplasm, no gene assigned.
- H+ [periplasm] + SKF 96990 Glucuronide [periplasm] -> H+ [cytosol] + SKF 96990 Glucuronide [cytosol]. Glucuronate transport in via proton symport SKF 96990 Glucuronide, periplasmatic, no gene assigned.
- SKF 96990 [cytosol] -> SKF 96990 [periplasm]. beta-glucuronidase reaction product export SKF 96990, periplasmatic, no gene assigned.
- SKF 96990 [extracellular space] <-> SKF 96990 [periplasm]. SKF 96990 diffusion extracellular to periplasm, no gene assigned.
- SKF 89124 Glucuronide [extracellular space] <-> SKF 89124 Glucuronide [periplasm]. SKF 89124 Glucuronide diffusion extracellular to periplasm, no gene assigned.
- H+ [periplasm] + SKF 89124 Glucuronide [periplasm] -> H+ [cytosol] + SKF 89124 Glucuronide [cytosol]. Glucuronate transport in via proton symport SKF 89124 Glucuronide, periplasmatic, no gene assigned.
- Hydroxy Ropinirole [cytosol] -> Hydroxy Ropinirole [periplasm]. beta-glucuronidase reaction product export Hydroxy Ropinirole, periplasmatic, no gene assigned.
- Hydroxy Ropinirole [extracellular space] <-> Hydroxy Ropinirole [periplasm]. Hydroxy Ropinirole diffusion extracellular to periplasm, no gene assigned.
- rosuvastatin-glucuronide [extracellular space] <-> rosuvastatin-glucuronide [periplasm]. rosuvastatin-glucuronide diffusion extracellular to periplasm, no gene assigned.
- H+ [periplasm] + rosuvastatin-glucuronide [periplasm] -> H+ [cytosol] + rosuvastatin-glucuronide [cytosol]. Glucuronate transport in via proton symport rosuvastatin-glucuronide, periplasmatic, no gene assigned.
- rosuvastatin [cytosol] -> rosuvastatin [periplasm]. beta-glucuronidase reaction product export rosuvastatin, periplasmatic, no gene assigned.
- rosuvastatin [extracellular space] <-> rosuvastatin [periplasm]. rosuvastatin diffusion extracellular to periplasm, no gene assigned.
- R-6-Hydroxywarfarin Glucuronate [extracellular space] <-> R-6-Hydroxywarfarin Glucuronate [periplasm]. R-6-Hydroxywarfarin Glucuronate diffusion extracellular to periplasm, no gene assigned.
- R-6-Hydroxywarfarin Glucuronate [periplasm] + H+ [periplasm] -> R-6-Hydroxywarfarin Glucuronate [cytosol] + H+ [cytosol]. Glucuronate transport in via proton symport R-6-Hydroxywarfarin Glucuronate, periplasmatic, no gene assigned.
- R-6-Hydroxywarfarin [cytosol] -> R-6-Hydroxywarfarin [periplasm]. beta-glucuronidase reaction product export R-6-Hydroxywarfarin, periplasmatic, no gene assigned.
- R-6-Hydroxywarfarin [extracellular space] <-> R-6-Hydroxywarfarin [periplasm]. R-6-Hydroxywarfarin diffusion extracellular to periplasm, no gene assigned.
- R-7-Hydroxy Warfarin Glucuronate [extracellular space] <-> R-7-Hydroxy Warfarin Glucuronate [periplasm]. R-7-Hydroxy Warfarin Glucuronate diffusion extracellular to periplasm, no gene assigned.
- R-7-Hydroxy Warfarin Glucuronate [periplasm] + H+ [periplasm] -> R-7-Hydroxy Warfarin Glucuronate [cytosol] + H+ [cytosol]. Glucuronate transport in via proton symport R-7-Hydroxy Warfarin Glucuronate, periplasmatic, no gene assigned.
- R-7-Hydroxywarfarin [cytosol] -> R-7-Hydroxywarfarin [periplasm]. beta-glucuronidase reaction product export R-7-Hydroxywarfarin, periplasmatic, no gene assigned.
- R-7-Hydroxywarfarin [extracellular space] <-> R-7-Hydroxywarfarin [periplasm]. R-7-Hydroxywarfarin diffusion extracellular to periplasm, no gene assigned.
- R-8-Hydroxywarfarin Glucuronate [extracellular space] <-> R-8-Hydroxywarfarin Glucuronate [periplasm]. R-8-Hydroxywarfarin Glucuronate diffusion extracellular to periplasm, no gene assigned.
- R-8-Hydroxywarfarin Glucuronate [periplasm] + H+ [periplasm] -> R-8-Hydroxywarfarin Glucuronate [cytosol] + H+ [cytosol]. Glucuronate transport in via proton symport R-8-Hydroxywarfarin Glucuronate, periplasmatic, no gene assigned.
- R-8-Hydroxywarfarin [cytosol] -> R-8-Hydroxywarfarin [periplasm]. beta-glucuronidase reaction product export R-8-Hydroxywarfarin, periplasmatic, no gene assigned.
- R-8-Hydroxywarfarin [extracellular space] <-> R-8-Hydroxywarfarin [periplasm]. R-8-Hydroxywarfarin diffusion extracellular to periplasm, no gene assigned.
- Salicin [extracellular space] <-> Salicin [periplasm]. Salicin diffusion extracellular to periplasm, no gene assigned.
- Phosphoenolpyruvate [cytosol] + Salicin [periplasm] -> Pyruvate [cytosol] + Salicin 6-phosphate [cytosol]. salicin transport via PEP:Pyr PTS, periplasmatic, no gene assigned.
- Sb-611855 (Intermediate Of M3) [cytosol] -> Sb-611855 (Intermediate Of M3) [periplasm]. beta-glucuronidase reaction product export Sb-611855 (Intermediate Of M3), periplasmatic, no gene assigned.
- Sb-611855 (Intermediate Of M3) [extracellular space] <-> Sb-611855 (Intermediate Of M3) [periplasm]. Sb-611855 (Intermediate Of M3) diffusion extracellular to periplasm, no gene assigned.
- Sb_Y (Intermediate Of M4) [cytosol] -> Sb_Y (Intermediate Of M4) [periplasm]. beta-glucuronidase reaction product export Sb_Y (Intermediate Of M4), periplasmatic, no gene assigned.
- Sb_Y (Intermediate Of M4) [extracellular space] <-> Sb_Y (Intermediate Of M4) [periplasm]. Sb_Y (Intermediate Of M4) diffusion extracellular to periplasm, no gene assigned.
- SCH 488128 [extracellular space] <-> SCH 488128 [periplasm]. SCH 488128 diffusion extracellular to periplasm, no gene assigned.
- H+ [periplasm] + SCH 488128 [periplasm] -> H+ [cytosol] + SCH 488128 [cytosol]. Glucuronate transport in via proton symport SCH 488128, periplasmatic, no gene assigned.
- SCH 57871 Glucuronide [extracellular space] <-> SCH 57871 Glucuronide [periplasm]. SCH 57871 Glucuronide diffusion extracellular to periplasm, no gene assigned.
- H+ [periplasm] + SCH 57871 Glucuronide [periplasm] -> H+ [cytosol] + SCH 57871 Glucuronide [cytosol]. Glucuronate transport in via proton symport SCH 57871 Glucuronide, periplasmatic, no gene assigned.
- SCH 57871 [cytosol] -> SCH 57871 [periplasm]. beta-glucuronidase reaction product export SCH 57871, periplasmatic, no gene assigned.
- SCH 57871 [extracellular space] <-> SCH 57871 [periplasm]. SCH 57871 diffusion extracellular to periplasm, no gene assigned.
- L-serine [extracellular space] <-> L-serine [periplasm]. L-serine diffusion extracellular to periplasm, no gene assigned.
- H+ [periplasm] + L-serine [periplasm] <-> H+ [cytosol] + L-serine [cytosol]. L-serine reversible transport via proton symport, periplasmatic, no gene assigned.
- Nw 1689 Acyl Glucuronide [extracellular space] <-> Nw 1689 Acyl Glucuronide [periplasm]. Nw 1689 Acyl Glucuronide diffusion extracellular to periplasm, no gene assigned.
- H+ [periplasm] + Nw 1689 Acyl Glucuronide [periplasm] -> H+ [cytosol] + Nw 1689 Acyl Glucuronide [cytosol]. Glucuronate transport in via proton symport Nw 1689 Acyl Glucuronide, periplasmatic, no gene assigned.
- Nw 1689 (N-Dealkylated Safinamide) [cytosol] -> Nw 1689 (N-Dealkylated Safinamide) [periplasm]. beta-glucuronidase reaction product export Nw 1689 (N-Dealkylated Safinamide), periplasmatic, no gene assigned.
- Nw 1689 (N-Dealkylated Safinamide) [extracellular space] <-> Nw 1689 (N-Dealkylated Safinamide) [periplasm]. Nw 1689 (N-Dealkylated Safinamide) diffusion extracellular to periplasm, no gene assigned.
- Sulfathiazole Glucuronide [extracellular space] <-> Sulfathiazole Glucuronide [periplasm]. Sulfathiazole Glucuronide diffusion extracellular to periplasm, no gene assigned.
- H+ [periplasm] + Sulfathiazole Glucuronide [periplasm] -> H+ [cytosol] + Sulfathiazole Glucuronide [cytosol]. Glucuronate transport in via proton symport Sulfathiazole Glucuronide, periplasmatic, no gene assigned.
- Sulfathiazole [cytosol] -> Sulfathiazole [periplasm]. beta-glucuronidase reaction product export Sulfathiazole, periplasmatic, no gene assigned.
- Sulfathiazole [extracellular space] <-> Sulfathiazole [periplasm]. Sulfathiazole diffusion extracellular to periplasm, no gene assigned.
- simvastatin-acyl-glucuronide [extracellular space] <-> simvastatin-acyl-glucuronide [periplasm]. simvastatin-acyl-glucuronide diffusion extracellular to periplasm, no gene assigned.
- H+ [periplasm] + simvastatin-acyl-glucuronide [periplasm] -> H+ [cytosol] + simvastatin-acyl-glucuronide [cytosol]. Glucuronate transport in via proton symport simvastatin-acyl-glucuronide, periplasmatic, no gene assigned.
- 2-Sulfamoylacetylphenol Glucuronide [extracellular space] <-> 2-Sulfamoylacetylphenol Glucuronide [periplasm]. 2-Sulfamoylacetylphenol Glucuronide diffusion extracellular to periplasm, no gene assigned.
- H+ [periplasm] + 2-Sulfamoylacetylphenol Glucuronide [periplasm] -> H+ [cytosol] + 2-Sulfamoylacetylphenol Glucuronide [cytosol]. Glucuronate transport in via proton symport 2-Sulfamoylacetylphenol Glucuronide, periplasmatic, no gene assigned.
- 2-Sulfamoylacetylphenol [cytosol] -> 2-Sulfamoylacetylphenol [periplasm]. beta-glucuronidase reaction product export 2-Sulfamoylacetylphenol, periplasmatic, no gene assigned.
- 2-Sulfamoylacetylphenol [extracellular space] <-> 2-Sulfamoylacetylphenol [periplasm]. 2-Sulfamoylacetylphenol diffusion extracellular to periplasm, no gene assigned.
- simvastatin dihydroxy acid form [cytosol] -> simvastatin dihydroxy acid form [periplasm]. beta-glucuronidase reaction product export simvastatin dihydroxy acid form, periplasmatic, no gene assigned.
- simvastatin dihydroxy acid form [extracellular space] <-> simvastatin dihydroxy acid form [periplasm]. simvastatin dihydroxy acid form diffusion extracellular to periplasm, no gene assigned.
- SN38 glucuronide [extracellular space] <-> SN38 glucuronide [periplasm]. SN38 glucuronide diffusion extracellular to periplasm, no gene assigned.
- H+ [periplasm] + SN38 glucuronide [periplasm] -> H+ [cytosol] + SN38 glucuronide [cytosol]. Glucuronate transport in via proton symport SN38 glucuronide, periplasmatic, no gene assigned.
- SN-38 [cytosol] -> SN-38 [periplasm]. beta-glucuronidase reaction product export SN-38 (active metabolite of irinotecan), periplasmatic, no gene assigned.
- SN-38 [extracellular space] <-> SN-38 [periplasm]. SN-38 diffusion extracellular to periplasm, no gene assigned.
- sulfate [extracellular space] <-> sulfate [periplasm]. sulfate diffusion extracellular to periplasm, no gene assigned.
- H+ [periplasm] + sulfate [periplasm] <-> H+ [cytosol] + sulfate [cytosol]. sulfate transport in via proton symport, periplasmatic, no gene assigned.
- Spermidine [extracellular space] <-> Spermidine [periplasm]. Spermidine diffusion extracellular to periplasm, no gene assigned.
- ATP [cytosol] + H2O [cytosol] + Spermidine [periplasm] -> ADP [cytosol] + H+ [cytosol] + phosphate [cytosol] + Spermidine [cytosol]. spermidine transport via ABC system, periplasmatic (EC 3.6.3.31), no gene assigned.
- Sulfinpyrazone Glucuronide [extracellular space] <-> Sulfinpyrazone Glucuronide [periplasm]. Sulfinpyrazone Glucuronide diffusion extracellular to periplasm, no gene assigned.
- H+ [periplasm] + Sulfinpyrazone Glucuronide [periplasm] -> H+ [cytosol] + Sulfinpyrazone Glucuronide [cytosol]. Glucuronate transport in via proton symport Sulfinpyrazone Glucuronide, periplasmatic, no gene assigned.
- Sulfinpyrazone Sulfone Glucuronide [extracellular space] <-> Sulfinpyrazone Sulfone Glucuronide [periplasm]. Sulfinpyrazone Sulfone Glucuronide diffusion extracellular to periplasm, no gene assigned.
- H+ [periplasm] + Sulfinpyrazone Sulfone Glucuronide [periplasm] -> H+ [cytosol] + Sulfinpyrazone Sulfone Glucuronide [cytosol]. Glucuronate transport in via proton symport Sulfinpyrazone Sulfone Glucuronide, periplasmatic, no gene assigned.
- Sulfinpyrazone Sulfone [cytosol] -> Sulfinpyrazone Sulfone [periplasm]. beta-glucuronidase reaction product export Sulfinpyrazone Sulfone, periplasmatic, no gene assigned.
- Sulfinpyrazone Sulfone [extracellular space] <-> Sulfinpyrazone Sulfone [periplasm]. Sulfinpyrazone Sulfone diffusion extracellular to periplasm, no gene assigned.
- Sulfinpyrazone [cytosol] -> Sulfinpyrazone [periplasm]. beta-glucuronidase reaction product export Sulfinpyrazone, periplasmatic, no gene assigned.
- Sulfinpyrazone [extracellular space] <-> Sulfinpyrazone [periplasm]. Sulfinpyrazone diffusion extracellular to periplasm, no gene assigned.
- Sorivudine [extracellular space] <-> Sorivudine [periplasm]. Sorivudine diffusion extracellular to periplasm, no gene assigned.
- H+ [periplasm] + Sorivudine [periplasm] -> H+ [cytosol] + Sorivudine [cytosol]. Sorivudine transport in via proton symport, periplasmatic, no gene assigned.
- Sitagliptin M3 (Ether Glucuronide Conjugate Of A Hydroxylated Derivative) [extracellular space] <-> Sitagliptin M3 (Ether Glucuronide Conjugate Of A Hydroxylated Derivative) [periplasm]. Sitagliptin M3 (Ether Glucuronide Conjugate Of A Hydroxylated Derivative) diffusion extracellular to periplasm, no gene assigned.
- H+ [periplasm] + Sitagliptin M3 (Ether Glucuronide Conjugate Of A Hydroxylated Derivative) [periplasm] -> H+ [cytosol] + Sitagliptin M3 (Ether Glucuronide Conjugate Of A Hydroxylated Derivative) [cytosol]. Glucuronate transport in via proton symport Sitagliptin M3 (Ether Glucuronide Conjugate Of A Hydroxylated Derivative), periplasm... <Preview truncated at 128 characters>, no gene assigned.
- Sitagliptin M4 (N-Carbomyl Glucuronide Conjugate) [extracellular space] <-> Sitagliptin M4 (N-Carbomyl Glucuronide Conjugate) [periplasm]. Sitagliptin M4 (N-Carbomyl Glucuronide Conjugate) diffusion extracellular to periplasm, no gene assigned.
- H+ [periplasm] + Sitagliptin M4 (N-Carbomyl Glucuronide Conjugate) [periplasm] -> H+ [cytosol] + Sitagliptin M4 (N-Carbomyl Glucuronide Conjugate) [cytosol]. Glucuronate transport in via proton symport Sitagliptin M4 (N-Carbomyl Glucuronide Conjugate), periplasmatic, no gene assigned.
- Sitagliptin [cytosol] -> Sitagliptin [periplasm]. beta-glucuronidase reaction product export Sitagliptin, periplasmatic, no gene assigned.
- Sitagliptin [extracellular space] <-> Sitagliptin [periplasm]. Sitagliptin diffusion extracellular to periplasm, no gene assigned.
- Stachyose [extracellular space] <-> Stachyose [periplasm]. Stachyose diffusion extracellular to periplasm, no gene assigned.
- ATP [cytosol] + H2O [cytosol] + Stachyose [periplasm] -> ADP [cytosol] + H+ [cytosol] + phosphate [cytosol] + Stachyose [cytosol]. stachyose transport via ABC system (import), periplasmatic, no gene assigned.
- Succinate [extracellular space] <-> Succinate [periplasm]. Succinate diffusion extracellular to periplasm, no gene assigned.
- H+ [periplasm] + Succinate [periplasm] <-> H+ [cytosol] + Succinate [cytosol]. succinate transport via proton symport, periplasmatic, no gene assigned.
- Sucrose [extracellular space] <-> Sucrose [periplasm]. Sucrose diffusion extracellular to periplasm, no gene assigned.
- H+ [periplasm] + Sucrose [periplasm] -> H+ [cytosol] + Sucrose [cytosol]. sucrose transport in via proton symport, periplasmatic, no gene assigned.
- S-4-Hydroxywarfarin Glucuronate [extracellular space] <-> S-4-Hydroxywarfarin Glucuronate [periplasm]. S-4-Hydroxywarfarin Glucuronate diffusion extracellular to periplasm, no gene assigned.
- S-4-Hydroxywarfarin Glucuronate [periplasm] + H+ [periplasm] -> S-4-Hydroxywarfarin Glucuronate [cytosol] + H+ [cytosol]. Glucuronate transport in via proton symport S-4-Hydroxywarfarin Glucuronate, periplasmatic, no gene assigned.
- S-4-Hydroxywarfarin [cytosol] -> S-4-Hydroxywarfarin [periplasm]. beta-glucuronidase reaction product export S-4-Hydroxywarfarin, periplasmatic, no gene assigned.
- S-4-Hydroxywarfarin [extracellular space] <-> S-4-Hydroxywarfarin [periplasm]. S-4-Hydroxywarfarin diffusion extracellular to periplasm, no gene assigned.
- S-6-Hydroxywarfarin Glucuronate [extracellular space] <-> S-6-Hydroxywarfarin Glucuronate [periplasm]. S-6-Hydroxywarfarin Glucuronate diffusion extracellular to periplasm, no gene assigned.
- S-6-Hydroxywarfarin Glucuronate [periplasm] + H+ [periplasm] -> S-6-Hydroxywarfarin Glucuronate [cytosol] + H+ [cytosol]. Glucuronate transport in via proton symport S-6-Hydroxywarfarin Glucuronate, periplasmatic, no gene assigned.
- S-6-Hydroxywarfarin [cytosol] -> S-6-Hydroxywarfarin [periplasm]. beta-glucuronidase reaction product export S-6-Hydroxywarfarin, periplasmatic, no gene assigned.
- S-6-Hydroxywarfarin [extracellular space] <-> S-6-Hydroxywarfarin [periplasm]. S-6-Hydroxywarfarin diffusion extracellular to periplasm, no gene assigned.
- N-(2-Methyl-3-Chlorophenyl)-Anthranilic Acid [extracellular space] <-> N-(2-Methyl-3-Chlorophenyl)-Anthranilic Acid [periplasm]. N-(2-Methyl-3-Chlorophenyl)-Anthranilic Acid diffusion extracellular to periplasm, no gene assigned.
- H+ [periplasm] + N-(2-Methyl-3-Chlorophenyl)-Anthranilic Acid [periplasm] -> H+ [cytosol] + N-(2-Methyl-3-Chlorophenyl)-Anthranilic Acid [cytosol]. Glucuronate transport in via proton symport N-(2-Methyl-3-Chlorophenyl)-Anthranilic Acid, periplasmatic, no gene assigned.
- Taurine [extracellular space] <-> Taurine [periplasm]. Taurine diffusion extracellular to periplasm, no gene assigned.
- taurocholate [extracellular space] <-> taurocholate [periplasm]. Taurocholate diffusion extracellular to periplasm, no gene assigned.
- taurochenodeoxycholate [extracellular space] <-> taurochenodeoxycholate [periplasm]. taurochenodeoxycholate diffusion extracellular to periplasm, no gene assigned.
- Taurodeoxycholic acid [extracellular space] <-> Taurodeoxycholic acid [periplasm]. Taurodeoxycholic acid diffusion extracellular to periplasm, no gene assigned.
- Troglitazone Glucuronide [extracellular space] <-> Troglitazone Glucuronide [periplasm]. Troglitazone Glucuronide diffusion extracellular to periplasm, no gene assigned.
- H+ [periplasm] + Troglitazone Glucuronide [periplasm] -> H+ [cytosol] + Troglitazone Glucuronide [cytosol]. Glucuronate transport in via proton symport Troglitazone Glucuronide, periplasmatic, no gene assigned.
- Troglitazone [cytosol] -> Troglitazone [periplasm]. beta-glucuronidase reaction product export Troglitazone, periplasmatic, no gene assigned.
- Troglitazone [extracellular space] <-> Troglitazone [periplasm]. Troglitazone diffusion extracellular to periplasm, no gene assigned.
- thiomethyl-sulphoxide-conjugate-acetaminophen [cytosol] -> thiomethyl-sulphoxide-conjugate-acetaminophen [periplasm]. beta-glucuronidase reaction product export thiomethyl-sulphoxide-conjugate-acetaminophen, periplasmatic, no gene assigned.
- thiomethyl-sulphoxide-conjugate-acetaminophen [extracellular space] <-> thiomethyl-sulphoxide-conjugate-acetaminophen [periplasm]. thiomethyl-sulphoxide-conjugate-acetaminophen diffusion extracellular to periplasm, no gene assigned.
- Thymidine [extracellular space] <-> Thymidine [periplasm]. Thymidine diffusion extracellular to periplasm, no gene assigned.
- H+ [periplasm] + Thymidine [periplasm] <-> H+ [cytosol] + Thymidine [cytosol]. Thymidine Transport in via Proton Symport Reversible, periplasmatic, no gene assigned.
- Tolfenamic Acid 1A [cytosol] -> Tolfenamic Acid 1A [periplasm]. beta-glucuronidase reaction product export Tolfenamic Acid 1A, periplasmatic, no gene assigned.
- Tolfenamic Acid 1A [extracellular space] <-> Tolfenamic Acid 1A [periplasm]. Tolfenamic Acid 1A diffusion extracellular to periplasm, no gene assigned.
- Tolfenamic Acid 1B [cytosol] -> Tolfenamic Acid 1B [periplasm]. beta-glucuronidase reaction product export Tolfenamic Acid 1B, periplasmatic, no gene assigned.
- Tolfenamic Acid 1B [extracellular space] <-> Tolfenamic Acid 1B [periplasm]. Tolfenamic Acid 1B diffusion extracellular to periplasm, no gene assigned.
- Tolfenamic Acid 1X [cytosol] -> Tolfenamic Acid 1X [periplasm]. beta-glucuronidase reaction product export Tolfenamic Acid 1X, periplasmatic, no gene assigned.
- Tolfenamic Acid 1X [extracellular space] <-> Tolfenamic Acid 1X [periplasm]. Tolfenamic Acid 1X diffusion extracellular to periplasm, no gene assigned.
- Tolfenamic Acid 2A [cytosol] -> Tolfenamic Acid 2A [periplasm]. beta-glucuronidase reaction product export Tolfenamic Acid 2A, periplasmatic, no gene assigned.
- Tolfenamic Acid 2A [extracellular space] <-> Tolfenamic Acid 2A [periplasm]. Tolfenamic Acid 2A diffusion extracellular to periplasm, no gene assigned.
- Tolfenamic Acid 2 [cytosol] -> Tolfenamic Acid 2 [periplasm]. beta-glucuronidase reaction product export Tolfenamic Acid 2, periplasmatic, no gene assigned.
- Tolfenamic Acid 2 [extracellular space] <-> Tolfenamic Acid 2 [periplasm]. Tolfenamic Acid 2 diffusion extracellular to periplasm, no gene assigned.
- Tolfenamic Acid 3 [cytosol] -> Tolfenamic Acid 3 [periplasm]. beta-glucuronidase reaction product export Tolfenamic Acid 3, periplasmatic, no gene assigned.
- Tolfenamic Acid 3 [extracellular space] <-> Tolfenamic Acid 3 [periplasm]. Tolfenamic Acid 3 diffusion extracellular to periplasm, no gene assigned.
- Tolfenamic Acid 4 [cytosol] -> Tolfenamic Acid 4 [periplasm]. beta-glucuronidase reaction product export Tolfenamic Acid 4, periplasmatic, no gene assigned.
- Tolfenamic Acid 4 [extracellular space] <-> Tolfenamic Acid 4 [periplasm]. Tolfenamic Acid 4 diffusion extracellular to periplasm, no gene assigned.
- N-(2-Hydroxymethyl-3-Chlorophenyl)-Anthranilic Acid [extracellular space] <-> N-(2-Hydroxymethyl-3-Chlorophenyl)-Anthranilic Acid [periplasm]. N-(2-Hydroxymethyl-3-Chlorophenyl)-Anthranilic Acid  diffusion extracellular to periplasm, no gene assigned.
- H+ [periplasm] + N-(2-Hydroxymethyl-3-Chlorophenyl)-Anthranilic Acid [periplasm] -> H+ [cytosol] + N-(2-Hydroxymethyl-3-Chlorophenyl)-Anthranilic Acid [cytosol]. Glucuronate transport in via proton symport N-(2-Hydroxymethyl-3-Chlorophenyl)-Anthranilic Acid, periplasmatic, no gene assigned.
- N-(2-Hydroxymethyl-3-Chloro-4-Hydroxyphenyl)-Anthranilic Acid [extracellular space] <-> N-(2-Hydroxymethyl-3-Chloro-4-Hydroxyphenyl)-Anthranilic Acid [periplasm]. N-(2-Hydroxymethyl-3-Chloro-4-Hydroxyphenyl)-Anthranilic Acid  diffusion extracellular to periplasm, no gene assigned.
- H+ [periplasm] + N-(2-Hydroxymethyl-3-Chloro-4-Hydroxyphenyl)-Anthranilic Acid [periplasm] -> H+ [cytosol] + N-(2-Hydroxymethyl-3-Chloro-4-Hydroxyphenyl)-Anthranilic Acid [cytosol]. Glucuronate transport in via proton symport N-(2-Hydroxymethyl-3-Chloro-4-Hydroxyphenyl)-Anthranilic Acid, periplasmatic, no gene assigned.
- N-(2-Formyl-3-Chlorophenyl) Anthranilic Acid [extracellular space] <-> N-(2-Formyl-3-Chlorophenyl) Anthranilic Acid [periplasm]. N-(2-Formyl-3-Chlorophenyl) Anthranilic Acid  diffusion extracellular to periplasm, no gene assigned.
- H+ [periplasm] + N-(2-Formyl-3-Chlorophenyl) Anthranilic Acid [periplasm] -> H+ [cytosol] + N-(2-Formyl-3-Chlorophenyl) Anthranilic Acid [cytosol]. Glucuronate transport in via proton symport N-(2-Formyl-3-Chlorophenyl) Anthranilic Acid, periplasmatic, no gene assigned.
- Tolfenamic Acid M4A [extracellular space] <-> Tolfenamic Acid M4A [periplasm]. Tolfenamic Acid M4A diffusion extracellular to periplasm, no gene assigned.
- H+ [periplasm] + Tolfenamic Acid M4A [periplasm] -> H+ [cytosol] + Tolfenamic Acid M4A [cytosol]. Glucuronate transport in via proton symport Tolfenamic Acid M4A, periplasmatic, no gene assigned.
- N-(2-Methyl-3- Chloro-4-Hydroxyphenyl)-Anthranilic Acid [extracellular space] <-> N-(2-Methyl-3- Chloro-4-Hydroxyphenyl)-Anthranilic Acid [periplasm]. N-(2-Methyl-3- Chloro-4-Hydroxyphenyl)-Anthranilic Acid  diffusion extracellular to periplasm, no gene assigned.
- H+ [periplasm] + N-(2-Methyl-3- Chloro-4-Hydroxyphenyl)-Anthranilic Acid [periplasm] -> H+ [cytosol] + N-(2-Methyl-3- Chloro-4-Hydroxyphenyl)-Anthranilic Acid [cytosol]. Glucuronate transport in via proton symport N-(2-Methyl-3- Chloro-4-Hydroxyphenyl)-Anthranilic Acid, periplasmatic, no gene assigned.
- Tolfenamic Acid M5A [extracellular space] <-> Tolfenamic Acid M5A [periplasm]. Tolfenamic Acid M5A diffusion extracellular to periplasm, no gene assigned.
- H+ [periplasm] + Tolfenamic Acid M5A [periplasm] -> H+ [cytosol] + Tolfenamic Acid M5A [cytosol]. Glucuronate transport in via proton symport Tolfenamic Acid M5A, periplasmatic, no gene assigned.
- Tolfenamic Acid M5B [extracellular space] <-> Tolfenamic Acid M5B [periplasm]. Tolfenamic Acid M5B diffusion extracellular to periplasm, no gene assigned.
- H+ [periplasm] + Tolfenamic Acid M5B [periplasm] -> H+ [cytosol] + Tolfenamic Acid M5B [cytosol]. Glucuronate transport in via proton symport Tolfenamic Acid M5B, periplasmatic, no gene assigned.
- N-(2-Methyl-3-Chloro-5-Hydroxyphenyl)-Anthranilic Acid [extracellular space] <-> N-(2-Methyl-3-Chloro-5-Hydroxyphenyl)-Anthranilic Acid [periplasm]. N-(2-Methyl-3-Chloro-5-Hydroxyphenyl)-Anthranilic Acid  diffusion extracellular to periplasm, no gene assigned.
- H+ [periplasm] + N-(2-Methyl-3-Chloro-5-Hydroxyphenyl)-Anthranilic Acid [periplasm] -> H+ [cytosol] + N-(2-Methyl-3-Chloro-5-Hydroxyphenyl)-Anthranilic Acid [cytosol]. Glucuronate transport in via proton symport N-(2-Methyl-3-Chloro-5-Hydroxyphenyl)-Anthranilic Acid, periplasmatic, no gene assigned.
- N-(2-Methyl-3-Chloro-5-Hydroxyphenyl)-Anthranilic Acid [cytosol] -> N-(2-Methyl-3-Chloro-5-Hydroxyphenyl)-Anthranilic Acid [periplasm]. beta-glucuronidase reaction product export N-(2-Methyl-3-Chloro-5-Hydroxyphenyl)-Anthranilic Acid, periplasmatic, no gene assigned.
- N-(2-Carboxy-3-Chlorophenyl)-Anthranilic Acid [extracellular space] <-> N-(2-Carboxy-3-Chlorophenyl)-Anthranilic Acid [periplasm]. N-(2-Carboxy-3-Chlorophenyl)-Anthranilic Acid  diffusion extracellular to periplasm, no gene assigned.
- H+ [periplasm] + N-(2-Carboxy-3-Chlorophenyl)-Anthranilic Acid [periplasm] -> H+ [cytosol] + N-(2-Carboxy-3-Chlorophenyl)-Anthranilic Acid [cytosol]. Glucuronate transport in via proton symport N-(2-Carboxy-3-Chlorophenyl)-Anthranilic Acid, periplasmatic, no gene assigned.
- N-(2-Methyl-3-Chloro-4-Metoxyphenyl)-Anthranilic Acid [extracellular space] <-> N-(2-Methyl-3-Chloro-4-Metoxyphenyl)-Anthranilic Acid [periplasm]. N-(2-Methyl-3-Chloro-4-Metoxyphenyl)-Anthranilic Acid  diffusion extracellular to periplasm, no gene assigned.
- H+ [periplasm] + N-(2-Methyl-3-Chloro-4-Metoxyphenyl)-Anthranilic Acid [periplasm] -> H+ [cytosol] + N-(2-Methyl-3-Chloro-4-Metoxyphenyl)-Anthranilic Acid [cytosol]. Glucuronate transport in via proton symport N-(2-Methyl-3-Chloro-4-Metoxyphenyl)-Anthranilic Acid, periplasmatic, no gene assigned.
- Tolfenamic Acid [cytosol] -> Tolfenamic Acid [periplasm]. beta-glucuronidase reaction product export Tolfenamic Acid, periplasmatic, no gene assigned.
- Tolfenamic Acid [extracellular space] <-> Tolfenamic Acid [periplasm]. Tolfenamic Acid diffusion extracellular to periplasm, no gene assigned.
- Telmisartan Glucuronide [extracellular space] <-> Telmisartan Glucuronide [periplasm]. Telmisartan Glucuronide diffusion extracellular to periplasm, no gene assigned.
- H+ [periplasm] + Telmisartan Glucuronide [periplasm] -> H+ [cytosol] + Telmisartan Glucuronide [cytosol]. Glucuronate transport in via proton symport Telmisartan Glucuronide, periplasmatic, no gene assigned.
- Telmisartan [cytosol] -> Telmisartan [periplasm]. beta-glucuronidase reaction product export Telmisartan, periplasmatic, no gene assigned.
- Telmisartan [extracellular space] <-> Telmisartan [periplasm]. Telmisartan diffusion extracellular to periplasm, no gene assigned.
- thiomethyl-conjugate-acetaminophen [cytosol] -> thiomethyl-conjugate-acetaminophen [periplasm]. beta-glucuronidase reaction product export thiomethyl-conjugate-acetaminophen, periplasmatic, no gene assigned.
- thiomethyl-conjugate-acetaminophen [extracellular space] <-> thiomethyl-conjugate-acetaminophen [periplasm]. thiomethyl-conjugate-acetaminophen diffusion extracellular to periplasm, no gene assigned.
- Tolcapone N-Acetyl Amino Glucuronide [extracellular space] <-> Tolcapone N-Acetyl Amino Glucuronide [periplasm]. Tolcapone N-Acetyl Amino Glucuronide diffusion extracellular to periplasm, no gene assigned.
- H+ [periplasm] + Tolcapone N-Acetyl Amino Glucuronide [periplasm] -> H+ [cytosol] + Tolcapone N-Acetyl Amino Glucuronide [cytosol]. Glucuronate transport in via proton symport Tolcapone N-Acetyl Amino Glucuronide, periplasmatic, no gene assigned.
- Tolcapone N-Acetyl Amino Metabolite [cytosol] -> Tolcapone N-Acetyl Amino Metabolite [periplasm]. beta-glucuronidase reaction product export Tolcapone N-Acetyl Amino Metabolite, periplasmatic, no gene assigned.
- Tolcapone N-Acetyl Amino Metabolite [extracellular space] <-> Tolcapone N-Acetyl Amino Metabolite [periplasm]. Tolcapone N-Acetyl Amino Metabolite diffusion extracellular to periplasm, no gene assigned.
- Tolcapone Amine Glucuronide [extracellular space] <-> Tolcapone Amine Glucuronide [periplasm]. Tolcapone Amine Glucuronide diffusion extracellular to periplasm, no gene assigned.
- H+ [periplasm] + Tolcapone Amine Glucuronide [periplasm] -> H+ [cytosol] + Tolcapone Amine Glucuronide [cytosol]. Glucuronate transport in via proton symport Tolcapone Amine Glucuronide, periplasmatic, no gene assigned.
- Tolcapone Amine Derivative [cytosol] -> Tolcapone Amine Derivative [periplasm]. beta-glucuronidase reaction product export Tolcapone Amine Derivative, periplasmatic, no gene assigned.
- Tolcapone Amine Derivative [extracellular space] <-> Tolcapone Amine Derivative [periplasm]. Tolcapone Amine Derivative diffusion extracellular to periplasm, no gene assigned.
- Tolcapone 3-Beta-D-Glucuronide [extracellular space] <-> Tolcapone 3-Beta-D-Glucuronide [periplasm]. Tolcapone 3-Beta-D-Glucuronide diffusion extracellular to periplasm, no gene assigned.
- H+ [periplasm] + Tolcapone 3-Beta-D-Glucuronide [periplasm] -> H+ [cytosol] + Tolcapone 3-Beta-D-Glucuronide [cytosol]. Glucuronate transport in via proton symport Tolcapone 3-Beta-D-Glucuronide, periplasmatic, no gene assigned.
- Tolcapone [cytosol] -> Tolcapone [periplasm]. beta-glucuronidase reaction product export Tolcapone?Ñ?è, periplasmatic, no gene assigned.
- Tolcapone [extracellular space] <-> Tolcapone [periplasm]. Tolcapone?Ñ?è diffusion extracellular to periplasm, no gene assigned.
- Tempol Hydroxylamine [cytosol] -> Tempol Hydroxylamine [periplasm]. beta-glucuronidase reaction product export Tempol Hydroxylamine, periplasmatic, no gene assigned.
- Tempol Hydroxylamine [extracellular space] <-> Tempol Hydroxylamine [periplasm]. Tempol Hydroxylamine diffusion extracellular to periplasm, no gene assigned.
- Tempol 1-O-Glucuronide And 4-O-Glucoside [extracellular space] <-> Tempol 1-O-Glucuronide And 4-O-Glucoside [periplasm]. Tempol 1-O-Glucuronide And 4-O-Glucoside diffusion extracellular to periplasm, no gene assigned.
- H+ [periplasm] + Tempol 1-O-Glucuronide And 4-O-Glucoside [periplasm] -> H+ [cytosol] + Tempol 1-O-Glucuronide And 4-O-Glucoside [cytosol]. Glucuronate transport in via proton symport Tempol 1-O-Glucuronide And 4-O-Glucoside, periplasmatic, no gene assigned.
- Tempol 4-O-Glucuronide [extracellular space] <-> Tempol 4-O-Glucuronide [periplasm]. Tempol 4-O-Glucuronide diffusion extracellular to periplasm, no gene assigned.
- H+ [periplasm] + Tempol 4-O-Glucuronide [periplasm] -> H+ [cytosol] + Tempol 4-O-Glucuronide [cytosol]. Glucuronate transport in via proton symport Tempol 4-O-Glucuronide, periplasmatic, no gene assigned.
- Tempol 4-O-Glucoside [cytosol] -> Tempol 4-O-Glucoside [periplasm]. beta-glucuronidase reaction product export Tempol 4-O-Glucoside, periplasmatic, no gene assigned.
- Tempol 4-O-Glucoside [extracellular space] <-> Tempol 4-O-Glucoside [periplasm]. Tempol 4-O-Glucoside diffusion extracellular to periplasm, no gene assigned.
- Trehalose [extracellular space] <-> Trehalose [periplasm]. Trehalose diffusion extracellular to periplasm, no gene assigned.
- ATP [cytosol] + H2O [cytosol] + Trehalose [periplasm] -> ADP [cytosol] + H+ [cytosol] + phosphate [cytosol] + Trehalose [cytosol]. trehalose  transport via ABC system, periplasmatic, no gene assigned.
- L-tryptophan [extracellular space] <-> L-tryptophan [periplasm]. L-tryptophan diffusion extracellular to periplasm, no gene assigned.
- H+ [periplasm] + L-tryptophan [periplasm] <-> H+ [cytosol] + L-tryptophan [cytosol]. L-tryptophan reversible transport via proton symport, periplasmatic, no gene assigned.
- thiomethyl-sulphoxide-acetaminophen-glucuronide [extracellular space] <-> thiomethyl-sulphoxide-acetaminophen-glucuronide [periplasm]. thiomethyl-sulphoxide-acetaminophen-glucuronide diffusion extracellular to periplasm, no gene assigned.
- H+ [periplasm] + thiomethyl-sulphoxide-acetaminophen-glucuronide [periplasm] -> H+ [cytosol] + thiomethyl-sulphoxide-acetaminophen-glucuronide [cytosol]. Glucuronate transport in via proton symport thiomethyl-sulphoxide-acetaminophen-glucuronide, periplasmatic, no gene assigned.
- thiosulfate(2-) [extracellular space] <-> thiosulfate(2-) [periplasm]. thiosulfate(2-) diffusion extracellular to periplasm, no gene assigned.
- ATP [cytosol] + H2O [cytosol] + thiosulfate(2-) [periplasm] -> ADP [cytosol] + H+ [cytosol] + phosphate [cytosol] + thiosulfate(2-) [cytosol]. thiosulfate transport via ABC system, periplasmatic (EC 3.6.3.25), no gene assigned.
- Tyramine [extracellular space] <-> Tyramine [periplasm]. tyraminium diffusion extracellular to periplasm, no gene assigned.
- H+ [periplasm] + Tyramine [periplasm] <-> H+ [cytosol] + Tyramine [cytosol]. Tyramine transport in via proton symport reversible, periplasmatic, no gene assigned.
- Tyr-194 of apo-glycogenin protein (primer for glycogen synthesis) [extracellular space] <-> Tyr-194 of apo-glycogenin protein (primer for glycogen synthesis) [periplasm]. Tyr-194 of apo-glycogenin protein (primer for glycogen synthesis) diffusion extracellular to periplasm, no gene assigned.
- uracil [extracellular space] <-> uracil [periplasm]. uracil diffusion extracellular to periplasm, no gene assigned.
- H+ [periplasm] + uracil [periplasm] -> H+ [cytosol] + uracil [cytosol]. uracil transport in via proton symport, periplasmatic, no gene assigned.
- Urea [extracellular space] <-> Urea [periplasm]. Urea diffusion extracellular to periplasm, no gene assigned.
- Urea [periplasm] <-> Urea [cytosol]. Urea Transport via Facilitate Diffusion, periplasmatic, no gene assigned.
- Uridine [extracellular space] <-> Uridine [periplasm]. Uridine diffusion extracellular to periplasm, no gene assigned.
- H+ [periplasm] + Uridine [periplasm] <-> H+ [cytosol] + Uridine [cytosol]. Uridine Transport in via Proton Symport Reversible, periplasmatic, no gene assigned.
- L-valine [extracellular space] <-> L-valine [periplasm]. L-valine diffusion extracellular to periplasm, no gene assigned.
- H+ [periplasm] + L-valine [periplasm] <-> H+ [cytosol] + L-valine [cytosol]. L-valine reversible transport via proton symport, periplasmatic, no gene assigned.
- Xanthine [extracellular space] <-> Xanthine [periplasm]. Xanthine diffusion extracellular to periplasm, no gene assigned.
- H+ [periplasm] + Xanthine [periplasm] -> H+ [cytosol] + Xanthine [cytosol]. xanthine transport in via proton symport, periplasmatic, no gene assigned.
- Oat spelt xylan [extracellular space] <-> Oat spelt xylan [periplasm]. Oat spelt xylan, MW 79200 (DOI: 10.1002/masy.200551405) = 528 xyl_D diffusion extracellular to periplasm, no gene assigned.
- Xyloglucan [extracellular space] <-> Xyloglucan [periplasm]. Xyluglucan, PMID:16663672, Fry SC 1989. 600 glc_D, 360 xyl_D, 108 gal, 60 fuc_L, 6 arab_L diffusion extracellular to periplasm, no gene assigned.
- aldehydo-D-xylose [extracellular space] <-> aldehydo-D-xylose [periplasm]. aldehydo-D-xylose diffusion extracellular to periplasm, no gene assigned.
- ATP [cytosol] + H2O [cytosol] + aldehydo-D-xylose [periplasm] -> ADP [cytosol] + H+ [cytosol] + phosphate [cytosol] + aldehydo-D-xylose [cytosol]. D-xylose transport via ABC system, periplasmatic, no gene assigned.
- aldehydo-D-xylose [periplasm] <-> aldehydo-D-xylose [cytosol]. D-Xylose Reversible Transport, periplasmatic, no gene assigned.

Subsystem: Transport, periplasmatic